Amino Acid Metabolism in Achromobacter xylosoxidans
Subsystem of Achromobacter xylosoxidans GCA_001275865.1 (cristalzucsd/Achromobacter_xylosoxidans), a genome-scale metabolic model of Achromobacter xylosoxidans. It holds 4 reactions.
The model file names no subsystems; reactions are grouped by the subsystem or pathway that their identifiers have in BiGG, VMH, KEGG or MetaCyc, so a group may be only a fragment of its pathway.

reaction | equation | compartment | EC | gene rule | PMID
AMPEP8: Aminopeptidase | H2O + Gly glu L <-> L-Glutamate + Glycine | cytoplasm | - | - | -
AMPEP12: Aminopeptidase | H2O + Gly asn L <-> Glycine + L-Asparagine | cytoplasm | - | - | -
AMPEP11: Aminopeptidase | H2O + Gly pro L -> Glycine + L-Proline | cytoplasm | - | - | -
AMPEP13: Aminopeptidase | H2O + Ala L asp L <-> L-Aspartate + L-Alanine | cytoplasm | - | - | -